Pathway: Metabolic pathways - Salinispora tropica (part 4 of 8)
KEGG pathway stp01100
Organism: Salinispora tropica (Prokaryotes > Bacteria > Actinomycetota > Salinispora)
The steps and any description are KEGG's general ones. This genome's genes are matched to them by orthology.

[Shikimate pathway, phosphoenolpyruvate + erythrose-4P => chorismate (module M00022, partly present)]
4. 3-Dehydroshikimate <=> Shikimate. Reaction R02413. No gene is listed for this step.
5. Shikimate <=> Shikimate 3-phosphate. ATP + Shikimate <=> ADP + Shikimate 3-phosphate (R02412, EC 2.7.1.71). Catalysed by shikimate kinase: Strop_1846.
6. Shikimate 3-phosphate <=> 5-O-(1-Carboxyvinyl)-3-phosphoshikimate. Phosphoenolpyruvate + Shikimate 3-phosphate <=> Orthophosphate + 5-O-(1-Carboxyvinyl)-3-phosphoshikimate (R03460, EC 2.5.1.19). Catalysed by 3-phosphoshikimate 1-carboxyvinyltransferase: Strop_2986, Strop_3718.
7. 5-O-(1-Carboxyvinyl)-3-phosphoshikimate <=> Chorismate. 5-O-(1-Carboxyvinyl)-3-phosphoshikimate <=> Chorismate + Orthophosphate (R01714, EC 4.2.3.5). Catalysed by chorismate synthase: Strop_1845.

[Tryptophan biosynthesis, chorismate => tryptophan (module M00023, partly present)]
1. Chorismate <=> Anthranilate. Chorismate + Ammonia <=> Anthranilate + Pyruvate + H2O (R00985, EC 4.1.3.27). Catalysed by anthranilate synthase component I: Strop_3175. Alternatively: Chorismate + L-Glutamine <=> Anthranilate + Pyruvate + L-Glutamate (R00986, EC 4.1.3.27). Catalysed by anthranilate synthase component I: Strop_3175.
2. Anthranilate <=> N-(5-Phospho-D-ribosyl)anthranilate. N-(5-Phospho-D-ribosyl)anthranilate + Diphosphate <=> Anthranilate + 5-Phospho-alpha-D-ribose 1-diphosphate (R01073, EC 2.4.2.18). Catalysed by anthranilate phosphoribosyltransferase: Strop_3298.
3. N-(5-Phospho-D-ribosyl)anthranilate <=> 1-(2-Carboxyphenylamino)-1-deoxy-D-ribulose 5-phosphate (R03509, EC 5.3.1.24). Catalysed by phosphoribosyl isomerase A: Strop_3190.
4. 1-(2-Carboxyphenylamino)-1-deoxy-D-ribulose 5-phosphate <=> Indoleglycerol phosphate. 1-(2-Carboxyphenylamino)-1-deoxy-D-ribulose 5-phosphate <=> Indoleglycerol phosphate + CO2 + H2O (R03508, EC 4.1.1.48). Catalysed by indole-3-glycerol phosphate synthase: Strop_3172.
5. Indoleglycerol phosphate <=> L-Tryptophan. L-Serine + Indoleglycerol phosphate <=> L-Tryptophan + D-Glyceraldehyde 3-phosphate + H2O (R02722, EC 4.2.1.20). Catalysed by tryptophan synthase alpha chain: Strop_3170; tryptophan synthase beta chain: Strop_3171; tryptophan synthase beta chain: Strop_0678.

[De novo pyrimidine biosynthesis, glutamine (+ PRPP) => UMP (module M00051, partly present)]
1. L-Glutamine <=> Carbamoyl phosphate. Reaction R00575 (Strop_1856, Strop_1855), as in step 2 of module M00978.
2. Carbamoyl phosphate <=> N-Carbamoyl-L-aspartate. Carbamoyl phosphate + L-Aspartate <=> Orthophosphate + N-Carbamoyl-L-aspartate (R01397, EC 2.1.3.2). Catalysed by aspartate carbamoyltransferase catalytic subunit: Strop_1853.
3. N-Carbamoyl-L-aspartate <=> (S)-Dihydroorotate. (S)-Dihydroorotate + H2O <=> N-Carbamoyl-L-aspartate (R01993, EC 3.5.2.3). Catalysed by dihydroorotase: Strop_1854.
4. (S)-Dihydroorotate <=> Orotate. (S)-Dihydroorotate + Quinone <=> Orotate + Hydroquinone (R01868, EC 1.3.5.2). Catalysed by dihydroorotate dehydrogenase: Strop_1857.
5. Orotate + 5-Phospho-alpha-D-ribose 1-diphosphate <=> Orotidine 5'-phosphate. Orotidine 5'-phosphate + Diphosphate <=> Orotate + 5-Phospho-alpha-D-ribose 1-diphosphate (R01870, EC 2.4.2.10). Catalysed by orotate phosphoribosyltransferase: Strop_0125.
6. Orotidine 5'-phosphate <=> UMP. Orotidine 5'-phosphate <=> UMP + CO2 (R00965, EC 4.1.1.23). Catalysed by orotidine-5'-phosphate decarboxylase: Strop_1859.

[Tryptophan metabolism, tryptophan => kynurenine => 2-aminomuconate (module M00038, partly present)]
1. L-Tryptophan <=> L-Formylkynurenine. Reaction R00678 (Strop_3531), as in step 1 of module M00912.
2. L-Formylkynurenine <=> L-Kynurenine. Reaction R01959. No gene is listed for this step.
3. L-Kynurenine <=> 3-Hydroxy-L-kynurenine. Reaction R01960 (Strop_3529, Strop_4419), as in step 3 of module M00912.
4. 3-Hydroxy-L-kynurenine <=> 3-Hydroxyanthranilate. Reaction R02668 (Strop_3530), as in step 4 of module M00912.
5. 3-Hydroxyanthranilate <=> 2-Amino-3-carboxymuconate semialdehyde. Reaction R02665 (Strop_3522), as in step 5 of module M00912.
6. 2-Amino-3-carboxymuconate semialdehyde <=> 2-Aminomuconate semialdehyde. 2-Amino-3-carboxymuconate semialdehyde <=> 2-Aminomuconate semialdehyde + CO2 (R04323, EC 4.1.1.45). Catalysed by aminocarboxymuconate-semialdehyde decarboxylase: Strop_3521.
7. 2-Aminomuconate semialdehyde <=> 2-Aminomuconate. 2-Aminomuconate semialdehyde + NAD+ + H2O <=> 2-Aminomuconate + H+ + NADH (R03889, EC 1.2.1.32). Catalysed by aminomuconate-semialdehyde/2-hydroxymuconate-6-semialdehyde dehydrogenase: Strop_3528.

[F420 biosynthesis, archaea (module M00378, partly present)]
1. 5-Amino-6-(1-D-ribitylamino)uracil <=> 5-Amino-5-(4-hydroxybenzyl)-6-(D-ribitylimino)-5,6-dihydrouracil. 5-Amino-6-(1-D-ribitylamino)uracil + L-Tyrosine + S-Adenosyl-L-methionine <=> 5-Amino-5-(4-hydroxybenzyl)-6-(D-ribitylimino)-5,6-dihydrouracil + Iminoglycine + L-Methionine + 5'-Deoxyadenosine (R12161, EC 2.5.1.147). Catalysed by FO synthase: Strop_0946.
2. 5-Amino-5-(4-hydroxybenzyl)-6-(D-ribitylimino)-5,6-dihydrouracil <=> 7,8-Didemethyl-8-hydroxy-5-deazariboflavin. 5-Amino-5-(4-hydroxybenzyl)-6-(D-ribitylimino)-5,6-dihydrouracil + S-Adenosyl-L-methionine <=> 7,8-Didemethyl-8-hydroxy-5-deazariboflavin + Ammonia + L-Methionine + 5'-Deoxyadenosine (R12162, EC 4.3.1.32). Catalysed by FO synthase: Strop_0946.
3. New starting compound: (2S)-2-Phospholactate <=> (2S)-Lactyl-2-diphospho-5'-guanosine. (2S)-2-Phospholactate + GTP <=> (2S)-Lactyl-2-diphospho-5'-guanosine + Diphosphate (R09397, EC 2.7.7.68). Catalysed by 2-phospho-L-lactate/phosphoenolpyruvate guanylyltransferase: Strop_1264.
4. (2S)-Lactyl-2-diphospho-5'-guanosine + 7,8-Didemethyl-8-hydroxy-5-deazariboflavin <=> Coenzyme F420-0. 7,8-Didemethyl-8-hydroxy-5-deazariboflavin + (2S)-Lactyl-2-diphospho-5'-guanosine <=> Coenzyme F420-0 + GMP (R09398, EC 2.7.8.28). Catalysed by LPPG:FO 2-phospho-L-lactate transferase: Strop_0944.
5. Coenzyme F420-0 <=> Coenzyme F420-1. Coenzyme F420-0 + GTP + L-Glutamate <=> Coenzyme F420-1 + GDP + Orthophosphate (R09399, EC 6.3.2.31). Catalysed by coenzyme F420-0:L-glutamate ligase / coenzyme F420-1:gamma-L-glutamate ligase: Strop_0943, Strop_1139, Strop_1147.
6. Coenzyme F420-1 <=> Coenzyme F420. Coenzyme F420-1 + GTP + L-Glutamate <=> Coenzyme F420 + GDP + Orthophosphate (R09400, EC 6.3.2.34). Catalysed by coenzyme F420-0:L-glutamate ligase / coenzyme F420-1:gamma-L-glutamate ligase: Strop_0943, Strop_1139, Strop_1147.

[Pimeloyl-ACP biosynthesis, BioC-BioH pathway, malonyl-ACP => pimeloyl-ACP (module M00572, partly present)]
1. Malonyl-[acyl-carrier protein] <=> Malonyl-[acp] methyl ester. Reaction R09543. No gene is listed for this step.
2. Malonyl-[acp] methyl ester <=> 3-Ketoglutaryl-[acp] methyl ester. Malonyl-[acp] methyl ester + Malonyl-[acyl-carrier protein] <=> 3-Ketoglutaryl-[acp] methyl ester + CO2 + Acyl-carrier protein (R10115, EC 2.3.1.179). Catalysed by 3-oxoacyl-[acyl-carrier-protein] synthase II: Strop_2491, Strop_2494, Strop_2792, Strop_2793, Strop_2794, Strop_2795, Strop_3381.
3. 3-Ketoglutaryl-[acp] methyl ester <=> 3-Hydroxyglutaryl-[acp] methyl ester. 3-Ketoglutaryl-[acp] methyl ester + NADPH + H+ <=> 3-Hydroxyglutaryl-[acp] methyl ester + NADP+ (R10116, EC 1.1.1.100). Catalysed by 3-oxoacyl-[acyl-carrier protein] reductase: Strop_0141, Strop_0675, Strop_0725, Strop_2373, Strop_2614, Strop_2799, Strop_2998, Strop_3070, Strop_3673.
4. 3-Hydroxyglutaryl-[acp] methyl ester <=> Enoylglutaryl-[acp] methyl ester. 3-Hydroxyglutaryl-[acp] methyl ester <=> Enoylglutaryl-[acp] methyl ester + H2O (R10117, EC 4.2.1.59). Catalysed by 3-hydroxyacyl-[acyl-carrier-protein] dehydratase: Strop_2797, Strop_2798.
5. Enoylglutaryl-[acp] methyl ester <=> Glutaryl-[acp] methyl ester. Reaction R10118. No gene is listed for this step.
6. Glutaryl-[acp] methyl ester <=> 3-Ketopimeloyl-[acp] methyl ester. Glutaryl-[acp] methyl ester + Malonyl-[acyl-carrier protein] <=> 3-Ketopimeloyl-[acp] methyl ester + CO2 + Acyl-carrier protein (R10119, EC 2.3.1.179). Catalysed by 3-oxoacyl-[acyl-carrier-protein] synthase II: Strop_2491, Strop_2494, Strop_2792, Strop_2793, Strop_2794, Strop_2795, Strop_3381.
7. 3-Ketopimeloyl-[acp] methyl ester <=> 3-Hydroxypimeloyl-[acp] methyl ester. 3-Ketopimeloyl-[acp] methyl ester + NADPH + H+ <=> 3-Hydroxypimeloyl-[acp] methyl ester + NADP+ (R10120, EC 1.1.1.100). Catalysed by 3-oxoacyl-[acyl-carrier protein] reductase: Strop_0141, Strop_0675, Strop_0725, Strop_2373, Strop_2614, Strop_2799, Strop_2998, Strop_3070, Strop_3673.
8. 3-Hydroxypimeloyl-[acp] methyl ester <=> Enoylpimeloyl-[acp] methyl ester. 3-Hydroxypimeloyl-[acp] methyl ester <=> Enoylpimeloyl-[acp] methyl ester + H2O (R10121, EC 4.2.1.59). Catalysed by 3-hydroxyacyl-[acyl-carrier-protein] dehydratase: Strop_2797, Strop_2798.
9. Enoylpimeloyl-[acp] methyl ester <=> Pimeloyl-[acyl-carrier protein] methyl ester. Reaction R10122. No gene is listed for this step.
10. Pimeloyl-[acyl-carrier protein] methyl ester <=> Pimeloyl-[acyl-carrier protein]. Reaction R09725. No gene is listed for this step.

[Thiamine biosynthesis, prokaryotes, AIR (+ DXP/glycine) => TMP/TPP (module M00895, partly present)]
1. Sulfur-carrier protein <=> Adenylyl-[sulfur-carrier protein]. Reaction R07459. No gene is listed for this step.
2. Adenylyl-[sulfur-carrier protein] <=> Thiocarboxy-[sulfur-carrier protein]. Reaction R07461. No gene is listed for this step.
3. New starting compound: Glycine <=> Iminoglycine. Glycine + Oxygen <=> Iminoglycine + Hydrogen peroxide (R07463, EC 1.4.3.19). Catalysed by glycine oxidase: Strop_3051, Strop_3888.
4. 1-Deoxy-D-xylulose 5-phosphate + Iminoglycine + Thiocarboxy-[sulfur-carrier protein] <=> 2-[(2R,5Z)-2-Carboxy-4-methylthiazol-5(2H)-ylidene]ethyl phosphate. 1-Deoxy-D-xylulose 5-phosphate + Iminoglycine + Thiocarboxy-[sulfur-carrier protein] <=> 2-[(2R,5Z)-2-Carboxy-4-methylthiazol-5(2H)-ylidene]ethyl phosphate + Sulfur-carrier protein + 2 H2O (R10247, EC 2.8.1.10). Catalysed by thiazole synthase: Strop_3886.
5. 2-[(2R,5Z)-2-Carboxy-4-methylthiazol-5(2H)-ylidene]ethyl phosphate <=> 2-(2-Carboxy-4-methylthiazol-5-yl)ethyl phosphate. Reaction R09977. No gene is listed for this step.
6. New starting compound: Aminoimidazole ribotide <=> 4-Amino-2-methyl-5-(phosphooxymethyl)pyrimidine. Aminoimidazole ribotide + S-Adenosyl-L-methionine <=> 4-Amino-2-methyl-5-(phosphooxymethyl)pyrimidine + 5'-Deoxyadenosine + L-Methionine + Formate + CO (R03472, EC 4.1.99.17). Catalysed by phosphomethylpyrimidine synthase: Strop_3883.
7. 4-Amino-2-methyl-5-(phosphooxymethyl)pyrimidine <=> 4-Amino-5-hydroxymethyl-2-methylpyrimidine diphosphate. ATP + 4-Amino-2-methyl-5-(phosphooxymethyl)pyrimidine <=> ADP + 4-Amino-5-hydroxymethyl-2-methylpyrimidine diphosphate (R04509, EC 2.7.4.7). Catalysed by hydroxymethylpyrimidine/phosphomethylpyrimidine kinase: Strop_3884.
8. 4-Amino-5-hydroxymethyl-2-methylpyrimidine diphosphate + 2-(2-Carboxy-4-methylthiazol-5-yl)ethyl phosphate <=> Thiamin monophosphate. 4-Amino-5-hydroxymethyl-2-methylpyrimidine diphosphate + 2-(2-Carboxy-4-methylthiazol-5-yl)ethyl phosphate <=> Thiamin monophosphate + Diphosphate + CO2 (R10712, EC 2.5.1.3). Catalysed by thiamine-phosphate pyrophosphorylase: Strop_3885, Strop_3889.
9. Thiamin monophosphate <=> Thiamin diphosphate. ATP + Thiamin monophosphate <=> ADP + Thiamin diphosphate (R00617, EC 2.7.4.16). Catalysed by thiamine-monophosphate kinase: Strop_1275.

[Ubiquinone biosynthesis, prokaryotes, chorismate (+ polyprenyl-PP) => ubiquinol (module M00117, partly present)]
1. Chorismate <=> 4-Hydroxybenzoate. Reaction R01302. No gene is listed for this step.
2. 4-Hydroxybenzoate + all-trans-Polyprenyl diphosphate <=> 4-Hydroxy-3-polyprenylbenzoate. all-trans-Polyprenyl diphosphate + 4-Hydroxybenzoate <=> 4-Hydroxy-3-polyprenylbenzoate + Diphosphate (R05000, EC 2.5.1.39). Catalysed by 4-hydroxybenzoate polyprenyltransferase: Strop_4093.
3. 4-Hydroxy-3-polyprenylbenzoate <=> 2-Polyprenylphenol. 2-Polyprenylphenol + CO2 <=> 4-Hydroxy-3-polyprenylbenzoate (R04985, EC 4.1.1.98). Catalysed by 4-hydroxy-3-polyprenylbenzoate decarboxylase: Strop_4094; flavin prenyltransferase: Strop_4092.
4. 2-Polyprenylphenol <=> 2-Polyprenyl-6-hydroxyphenol. Reaction R08768. No gene is listed for this step.
5. 2-Polyprenyl-6-hydroxyphenol <=> 2-Polyprenyl-6-methoxyphenol. 2-Polyprenyl-6-hydroxyphenol + S-Adenosyl-L-methionine <=> 2-Polyprenyl-6-methoxyphenol + S-Adenosyl-L-homocysteine (R08769, EC 2.1.1.222). Catalysed by 2-polyprenyl-6-hydroxyphenyl methylase / 3-demethylubiquinone-9 3-methyltransferase: Strop_4266.
6. 2-Polyprenyl-6-methoxyphenol <=> 2-Methoxy-6-all-trans-polyprenyl-1,4-benzoquinol. Reaction R12658. No gene is listed for this step.
7. 2-Methoxy-6-all-trans-polyprenyl-1,4-benzoquinol <=> 5-Methoxy-2-methyl-3-(all-trans-polyprenyl)benzene-1,4-diol. S-Adenosyl-L-methionine + 2-Methoxy-6-all-trans-polyprenyl-1,4-benzoquinol <=> S-Adenosyl-L-homocysteine + 5-Methoxy-2-methyl-3-(all-trans-polyprenyl)benzene-1,4-diol (R09737, EC 2.1.1.201). Catalysed by demethylmenaquinone methyltransferase / 2-methoxy-6-polyprenyl-1,4-benzoquinol methylase: Strop_4067.
8. 5-Methoxy-2-methyl-3-(all-trans-polyprenyl)benzene-1,4-diol <=> 3-Demethylubiquinol. Reaction R12067. No gene is listed for this step.
9. 3-Demethylubiquinol <=> Ubiquinol. S-Adenosyl-L-methionine + 3-Demethylubiquinol <=> S-Adenosyl-L-homocysteine + Ubiquinol (R12657, EC 2.1.1.64). Catalysed by 2-polyprenyl-6-hydroxyphenyl methylase / 3-demethylubiquinone-9 3-methyltransferase: Strop_4266.

[Methylcitrate cycle (module M00982, partly present)]
1. Oxaloacetate + Propanoyl-CoA <=> 2-Methylcitrate. Reaction R00931. No gene is listed for this step.
2. 2-Methylcitrate <=> 2-Methyl-trans-aconitate. Reaction R11263. No gene is listed for this step.
3. 2-Methyl-trans-aconitate <=> (Z)-But-2-ene-1,2,3-tricarboxylate. Reaction R11264. No gene is listed for this step.
- Alternative to steps 2-3: 2-Methylcitrate <=> (Z)-But-2-ene-1,2,3-tricarboxylate. 2-Methylcitrate <=> (Z)-But-2-ene-1,2,3-tricarboxylate + H2O (R04424, EC 4.2.1.79). Catalysed by 2-methylcitrate dehydratase: Strop_4385.
4. (Z)-But-2-ene-1,2,3-tricarboxylate <=> (2S,3R)-3-Hydroxybutane-1,2,3-tricarboxylate. (2S,3R)-3-Hydroxybutane-1,2,3-tricarboxylate <=> (Z)-But-2-ene-1,2,3-tricarboxylate + H2O (R04425, EC 4.2.1.99). Catalysed by aconitate hydratase A / 2-methylisocitrate dehydratase: Strop_3062.
5. (2S,3R)-3-Hydroxybutane-1,2,3-tricarboxylate <=> Succinate. Reaction R00409. No gene is listed for this step.
6. Succinate <=> Fumarate. Reaction R02164 (Strop_1709, Strop_3768, Strop_1708, Strop_3769, Strop_1710), as in step 8 of module M00009.
7. Fumarate <=> (S)-Malate. Reaction R01082 (Strop_4245, Strop_4243), as in step 9 of module M00009.
8. (S)-Malate <=> Oxaloacetate. Reaction R00342 (Strop_3794), as in step 10 of module M00009.

[Tyrosine degradation, tyrosine => homogentisate (module M00044, partly present)]
1. L-Tyrosine <=> 3-(4-Hydroxyphenyl)pyruvate. L-Tyrosine + 2-Oxoglutarate <=> 3-(4-Hydroxyphenyl)pyruvate + L-Glutamate (R00734, EC 2.6.1.1, 2.6.1.9). Catalysed by aspartate aminotransferase: Strop_2772; histidinol-phosphate aminotransferase: Strop_3195, Strop_3547, Strop_4252.
2. 3-(4-Hydroxyphenyl)pyruvate <=> Homogentisate. 3-(4-Hydroxyphenyl)pyruvate + Oxygen <=> Homogentisate + CO2 (R02521, EC 1.13.11.27). Catalysed by 4-hydroxyphenylpyruvate dioxygenase: Strop_4250.
3. Homogentisate <=> 4-Maleylacetoacetate. Homogentisate + Oxygen <=> 4-Maleylacetoacetate (R02519, EC 1.13.11.5). Catalysed by homogentisate 1,2-dioxygenase: Strop_4258.
4. 4-Maleylacetoacetate <=> 4-Fumarylacetoacetate. Reaction R03181. No gene is listed for this step.
5. 4-Fumarylacetoacetate <=> Acetoacetate + Fumarate. Acetoacetate + Fumarate <=> 4-Fumarylacetoacetate + H2O (R01364, EC 3.7.1.2). Catalysed by fumarylacetoacetase: Strop_4256.

[Pantothenate biosynthesis, valine/L-aspartate => pantothenate (module M00119, partly present)]
1. L-Valine <=> 3-Methyl-2-oxobutanoic acid. Reaction R01214 (Strop_1039, Strop_1240), as in step 5 of module M00019.
2. 3-Methyl-2-oxobutanoic acid <=> 2-Dehydropantoate. 5,10-Methylenetetrahydrofolate + 3-Methyl-2-oxobutanoic acid + H2O <=> Tetrahydrofolate + 2-Dehydropantoate (R01226, EC 2.1.2.11). Catalysed by 3-methyl-2-oxobutanoate hydroxymethyltransferase: Strop_3341.
3. 2-Dehydropantoate <=> (R)-Pantoate. Reaction R02472. No gene is listed for this step.
4. New starting compound: L-Aspartate <=> beta-Alanine. L-Aspartate <=> beta-Alanine + CO2 (R00489, EC 4.1.1.11, 4.1.1.15). Catalysed by aspartate 1-decarboxylase: Strop_4282; glutamate decarboxylase: Strop_4374.
5. (R)-Pantoate + beta-Alanine <=> Pantothenate. ATP + (R)-Pantoate + beta-Alanine <=> AMP + Diphosphate + Pantothenate (R02473, EC 6.3.2.1). Catalysed by pantoate--beta-alanine ligase: Strop_4283.

[Cysteine biosynthesis, methionine => cysteine (module M00609, partly present)]
1. L-Methionine <=> S-Adenosyl-L-methionine. Reaction R00177 (Strop_1136, Strop_1864), as in step 1 of module M00035.
2. S-Adenosyl-L-methionine <=> S-Adenosyl-L-homocysteine. Reaction R10404. No gene is listed for this step.
3. S-Adenosyl-L-homocysteine <=> S-Ribosyl-L-homocysteine. S-Adenosyl-L-homocysteine + H2O <=> S-Ribosyl-L-homocysteine + Adenine (R00194, EC 3.2.2.9). Catalysed by adenosylhomocysteine nucleosidase: Strop_4371.
4. S-Ribosyl-L-homocysteine <=> L-Homocysteine. S-Ribosyl-L-homocysteine <=> (S)-4,5-Dihydroxypentane-2,3-dione + L-Homocysteine (R01291, EC 4.4.1.21). Catalysed by S-ribosylhomocysteine lyase: Strop_0654.
5. L-Homocysteine <=> L-Cystathionine. Reaction R10305. No gene is listed for this step.
6. L-Cystathionine <=> L-Cysteine. L-Cystathionine + H2O <=> L-Cysteine + Ammonia + 2-Oxobutanoate (R01001, EC 4.4.1.1). Catalysed by cystathionine gamma-lyase: Strop_1267.

[Adenine ribonucleotide degradation, AMP => Urate (module M00958, partly present)]
1. AMP <=> IMP. Reaction R00181. No gene is listed for this step.
2. IMP <=> Inosine. IMP + H2O <=> Inosine + Orthophosphate (R01126, EC 3.1.3.5). Catalysed by 5'-nucleotidase: Strop_0229; 5'-nucleotidase: Strop_3022.
3. From the substrate of step 1: AMP <=> Adenosine. AMP + H2O <=> Adenosine + Orthophosphate (R00183, EC 3.1.3.5). Catalysed by 5'-nucleotidase: Strop_0229; 5'-nucleotidase: Strop_3022.
4. Adenosine <=> Inosine. Adenosine + H2O <=> Inosine + Ammonia (R01560, EC 3.5.4.4). Catalysed by adenosine deaminase: Strop_0815.
5. Inosine <=> Hypoxanthine. Inosine + Orthophosphate <=> Hypoxanthine + alpha-D-Ribose 1-phosphate (R01863, EC 2.4.2.1). Catalysed by purine-nucleoside phosphorylase: Strop_0203.
6. Hypoxanthine <=> Xanthine. Reaction R01768 or R01769. No gene is listed for this step.
7. Xanthine <=> Urate. Reaction R02103 or R02107. No gene is listed for this step.

[Ergothioneine biosynthesis, bacteria, histidine => ergothioneine (module M01062, partly present)]
1. L-Glutamate + L-Cysteine <=> gamma-L-Glutamyl-L-cysteine. ATP + L-Glutamate + L-Cysteine <=> ADP + Orthophosphate + gamma-L-Glutamyl-L-cysteine (R00894, EC 6.3.2.2). Catalysed by glutamate---cysteine ligase: Strop_2113; glutamate---cysteine ligase / carboxylate-amine ligase: Strop_2542.
2. New starting compound: L-Histidine <=> Hercynine. L-Histidine + 3 S-Adenosyl-L-methionine + H+ <=> Hercynine + 3 S-Adenosyl-L-homocysteine (R01169, EC 2.1.1.44). Catalysed by L-histidine Nalpha-methyltransferase: Strop_2116.
3. gamma-L-Glutamyl-L-cysteine + Hercynine <=> gamma-L-Glutamyl-S-(hercyn-2-yl)-L-cysteine S-oxide. Hercynine + gamma-L-Glutamyl-L-cysteine + Oxygen <=> gamma-L-Glutamyl-S-(hercyn-2-yl)-L-cysteine S-oxide + H2O (R11013, EC 1.14.99.50). Catalysed by gamma-glutamyl hercynylcysteine S-oxide synthase: Strop_2114.
4. gamma-L-Glutamyl-S-(hercyn-2-yl)-L-cysteine S-oxide <=> S-(Hercyn-2-yl)-L-cysteine S-oxide. gamma-L-Glutamyl-S-(hercyn-2-yl)-L-cysteine S-oxide + H2O <=> S-(Hercyn-2-yl)-L-cysteine S-oxide + L-Glutamate (R11021, EC 3.5.1.118). Catalysed by gamma-glutamyl hercynylcysteine S-oxide hydrolase: Strop_2115.
5. S-(Hercyn-2-yl)-L-cysteine S-oxide <=> Ergothioneine. Reaction R11023. No gene is listed for this step.

[Phenylalanine biosynthesis, chorismate => phenylpyruvate => phenylalanine (module M00024, partly present)]
1. Chorismate <=> Prephenate (R01715, EC 5.4.99.5). Catalysed by chorismate mutase: Strop_3818.
2. Prephenate <=> Phenylpyruvate. Prephenate <=> Phenylpyruvate + H2O + CO2 (R01373, EC 4.2.1.51). Catalysed by prephenate dehydratase: Strop_4522.
3. Phenylpyruvate <=> L-Phenylalanine. L-Phenylalanine + 2-Oxoglutarate <=> Phenylpyruvate + L-Glutamate (R00694, EC 2.6.1.1, 2.6.1.9). Catalysed by aspartate aminotransferase: Strop_2772; histidinol-phosphate aminotransferase: Strop_3195, Strop_3547, Strop_4252.

[ADP-LDmanHep biosynthesis, sedoheptulose-7P => ADP-LDmanHep (module M00064, partly present)]
1. Sedoheptulose 7-phosphate <=> D-glycero-beta-D-manno-Heptose 7-phosphate (R05645, EC 5.3.1.28). Catalysed by D-sedoheptulose 7-phosphate isomerase: Strop_1763.
2. D-glycero-beta-D-manno-Heptose 7-phosphate <=> D-glycero-beta-D-manno-Heptose 1,7-bisphosphate. ATP + D-glycero-beta-D-manno-Heptose 7-phosphate <=> ADP + D-glycero-beta-D-manno-Heptose 1,7-bisphosphate (R05646, EC 2.7.1.167). Catalysed by D-beta-D-heptose 7-phosphate kinase / D-beta-D-heptose 1-phosphate adenosyltransferase: Strop_1764, Strop_3975.
3. D-glycero-beta-D-manno-Heptose 1,7-bisphosphate <=> D-glycero-beta-D-manno-Heptose 1-phosphate. Reaction R05647. No gene is listed for this step.
4. D-glycero-beta-D-manno-Heptose 1-phosphate <=> ADP-D-glycero-beta-D-manno-heptose. ATP + D-glycero-beta-D-manno-Heptose 1-phosphate <=> Diphosphate + ADP-D-glycero-beta-D-manno-heptose (R05644, EC 2.7.7.70). Catalysed by D-beta-D-heptose 7-phosphate kinase / D-beta-D-heptose 1-phosphate adenosyltransferase: Strop_1764, Strop_3975.
5. ADP-D-glycero-beta-D-manno-heptose <=> ADP-L-glycero-beta-D-manno-heptose. Reaction R05176. No gene is listed for this step.

[C1-unit interconversion, prokaryotes (module M00140, partly present)]
1. Tetrahydrofolate <=> 5,10-Methylenetetrahydrofolate. 5,10-Methylenetetrahydrofolate + Glycine + H2O <=> Tetrahydrofolate + L-Serine (R00945, EC 2.1.2.1). Catalysed by glycine hydroxymethyltransferase: Strop_2093.
2. 5,10-Methylenetetrahydrofolate <=> 5,10-Methenyltetrahydrofolate. 5,10-Methylenetetrahydrofolate + NADP+ <=> 5,10-Methenyltetrahydrofolate + NADPH (R01220, EC 1.5.1.5). Catalysed by methylenetetrahydrofolate dehydrogenase (NADP+) / methenyltetrahydrofolate cyclohydrolase: Strop_2276, Strop_3795.
3. 5,10-Methenyltetrahydrofolate <=> 10-Formyltetrahydrofolate. 5,10-Methenyltetrahydrofolate + H2O <=> 10-Formyltetrahydrofolate + H+ (R01655, EC 3.5.4.9). Catalysed by methylenetetrahydrofolate dehydrogenase (NADP+) / methenyltetrahydrofolate cyclohydrolase: Strop_2276, Strop_3795.
4. 10-Formyltetrahydrofolate <=> Tetrahydrofolate. Reaction R00943. No gene is listed for this step.

[Histidine degradation, histidine => N-formiminoglutamate => glutamate (module M00045, partly present)]
1. L-Histidine <=> Urocanate. L-Histidine <=> Urocanate + Ammonia (R01168, EC 4.3.1.3). Catalysed by histidine ammonia-lyase: Strop_1106.
2. Urocanate <=> 4-Imidazolone-5-propanoate. 4-Imidazolone-5-propanoate <=> Urocanate + H2O (R02914, EC 4.2.1.49). Catalysed by urocanate hydratase: Strop_1110.
3. 4-Imidazolone-5-propanoate <=> N-Formimino-L-glutamate. 4-Imidazolone-5-propanoate + H2O <=> N-Formimino-L-glutamate (R02288, EC 3.5.2.7). Catalysed by imidazolonepropionase: Strop_1107.
4. N-Formimino-L-glutamate <=> N-Formyl-L-glutamate. Reaction R02286. No gene is listed for this step.
5. N-Formyl-L-glutamate <=> L-Glutamate. Reaction R00525. No gene is listed for this step.

[Propanoyl-CoA metabolism, propanoyl-CoA => succinyl-CoA (module M00741, partly present)]
1. Propanoyl-CoA <=> (S)-Methylmalonyl-CoA. ATP + Propanoyl-CoA + HCO3- <=> ADP + Orthophosphate + (S)-Methylmalonyl-CoA (R01859, EC 6.4.1.3). Catalysed by acetyl-CoA/propionyl-CoA/long-chain acyl-CoA carboxylase, biotin carboxylase, biotin carboxyl carrier protein: Strop_0849; acetyl-CoA/propionyl-CoA carboxylase carboxyl transferase subunit: Strop_2764, Strop_3382; propionyl-CoA/long-chain acyl-CoA carboxylase carboxyl transferase subunit: Strop_0856.
2. (S)-Methylmalonyl-CoA <=> (R)-Methylmalonyl-CoA. (R)-Methylmalonyl-CoA <=> (S)-Methylmalonyl-CoA (R02765, EC 5.1.99.1). Catalysed by methylmalonyl-CoA/ethylmalonyl-CoA epimerase: Strop_3611.
3. (R)-Methylmalonyl-CoA <=> Succinyl-CoA (R00833, EC 5.4.99.2). Catalysed by methylmalonyl-CoA mutase, N-terminal domain: Strop_0832.

[Assimilatory sulfate reduction, sulfate => H2S (module M00176, partly present)]
1. Sulfate <=> Adenylyl sulfate. ATP + Sulfate <=> Diphosphate + Adenylyl sulfate (R00529, EC 2.7.7.4). Catalysed by sulfate adenylyltransferase subunit 1: Strop_0794; sulfate adenylyltransferase subunit 2: Strop_0793; sulfate adenylyltransferase: Strop_3792.
2. Adenylyl sulfate <=> 3'-Phosphoadenylyl sulfate. Reaction R00509. No gene is listed for this step.
3. 3'-Phosphoadenylyl sulfate <=> Sulfite. Thioredoxin + 3'-Phosphoadenylyl sulfate <=> Thioredoxin disulfide + Sulfite + Adenosine 3',5'-bisphosphate (R02021, EC 1.8.4.8). Catalysed by phosphoadenosine phosphosulfate reductase: Strop_3703.
4. Sulfite <=> Hydrogen sulfide. Hydrogen sulfide + 6 Oxidized ferredoxin + 3 H2O <=> Sulfite + 6 Reduced ferredoxin + 6 H+ (R00859, EC 1.8.7.1). Catalysed by sulfite reductase (ferredoxin): Strop_3704.

[Isoleucine biosynthesis, pyruvate => 2-oxobutanoate (module M00535, partly present)]
1. Pyruvate <=> (R)-2-Methylmalate. Reaction R07399. No gene is listed for this step.
2. (R)-2-Methylmalate <=> 2-Methylmaleate. (R)-2-Methylmalate <=> 2-Methylmaleate + H2O (R03896, EC 4.2.1.35). Catalysed by 3-isopropylmalate/(R)-2-methylmalate dehydratase large subunit: Strop_1258; 3-isopropylmalate/(R)-2-methylmalate dehydratase small subunit: Strop_1259.
3. 2-Methylmaleate <=> D-erythro-3-Methylmalate. 2-Methylmaleate + H2O <=> D-erythro-3-Methylmalate (R03898, EC 4.2.1.35). Catalysed by 3-isopropylmalate/(R)-2-methylmalate dehydratase large subunit: Strop_1258; 3-isopropylmalate/(R)-2-methylmalate dehydratase small subunit: Strop_1259.
4. D-erythro-3-Methylmalate <=> 2-Oxobutanoate. 2-Oxobutanoate + CO2 + NADH + H+ <=> D-erythro-3-Methylmalate + NAD+ (R00994, EC 1.1.1.85). Catalysed by 3-isopropylmalate dehydrogenase: Strop_1239.

[Guanine ribonucleotide degradation, GMP => Urate (module M00959, partly present)]
1. GMP <=> Guanosine. GMP + H2O <=> Guanosine + Orthophosphate (R01227, EC 3.1.3.5). Catalysed by 5'-nucleotidase: Strop_0229; 5'-nucleotidase: Strop_3022.
2. Guanosine <=> Guanine. Guanosine + Orthophosphate <=> Guanine + alpha-D-Ribose 1-phosphate (R02147, EC 2.4.2.1). Catalysed by purine-nucleoside phosphorylase: Strop_0203.
3. Guanine <=> Xanthine. Guanine + H2O <=> Xanthine + Ammonia (R01676, EC 3.5.4.3). Catalysed by guanine deaminase: Strop_0081.
4. Xanthine <=> Urate. Reaction R02103 or R02107. No gene is listed for this step.

[Thiamine salvage pathway, HMP/HET => TMP (module M00899, partly present)]
1. 5-(2-Hydroxyethyl)-4-methylthiazole <=> 4-Methyl-5-(2-phosphooxyethyl)thiazole. Reaction R04448. No gene is listed for this step.
2. New starting compound: 4-Amino-5-hydroxymethyl-2-methylpyrimidine <=> 4-Amino-2-methyl-5-(phosphooxymethyl)pyrimidine. ATP + 4-Amino-5-hydroxymethyl-2-methylpyrimidine <=> ADP + 4-Amino-2-methyl-5-(phosphooxymethyl)pyrimidine (R03471, EC 2.7.1.49). Catalysed by hydroxymethylpyrimidine/phosphomethylpyrimidine kinase: Strop_3884.
3. 4-Amino-2-methyl-5-(phosphooxymethyl)pyrimidine <=> 4-Amino-5-hydroxymethyl-2-methylpyrimidine diphosphate. Reaction R04509 (Strop_3884), as in step 7 of module M00895.
4. 4-Amino-5-hydroxymethyl-2-methylpyrimidine diphosphate + 4-Methyl-5-(2-phosphooxyethyl)thiazole <=> Thiamin monophosphate. 4-Amino-5-hydroxymethyl-2-methylpyrimidine diphosphate + 4-Methyl-5-(2-phosphooxyethyl)thiazole <=> Diphosphate + Thiamin monophosphate (R03223, EC 2.5.1.3). Catalysed by thiamine-phosphate pyrophosphorylase: Strop_3885, Strop_3889.

[Serine biosynthesis, glycerate-3P => serine (module M00020, partly present)]
1. 3-Phospho-D-glycerate <=> 3-Phosphonooxypyruvate. 3-Phospho-D-glycerate + NAD+ <=> 3-Phosphonooxypyruvate + NADH + H+ (R01513, EC 1.1.1.95). Catalysed by D-3-phosphoglycerate dehydrogenase / 2-oxoglutarate reductase: Strop_1236.
2. 3-Phosphonooxypyruvate <=> O-Phospho-L-serine. O-Phospho-L-serine + 2-Oxoglutarate <=> 3-Phosphonooxypyruvate + L-Glutamate (R04173, EC 2.6.1.52). Catalysed by phosphoserine aminotransferase: Strop_0422.
3. O-Phospho-L-serine <=> L-Serine. Reaction R00582. No gene is listed for this step.

[Neocarzinostatin naphthoate moiety biosynthesis, malonyl-CoA => 2-hydroxy-5-methyl-1-naphthoate => 2-hydroxy-7-methoxy-5-methyl-1-naphthoyl-CoA (module M00830, partly present)]
1. Malonyl-CoA <=> 2-Hydroxy-5-methyl-1-naphthoate. Reaction R11125. No gene is listed for this step.
2. 2-Hydroxy-5-methyl-1-naphthoate <=> 2,7-Dihydroxy-5-methyl-1-naphthoate. 2-Hydroxy-5-methyl-1-naphthoate + 2 Reduced ferredoxin + 2 H+ + Oxygen <=> 2,7-Dihydroxy-5-methyl-1-naphthoate + 2 Oxidized ferredoxin + H2O (R10796, EC 1.14.15.31). Catalysed by 2-hydroxy-5-methyl-1-naphthoate 7-hydroxylase: Strop_2724.
3. 2,7-Dihydroxy-5-methyl-1-naphthoate <=> 2-Hydroxy-7-methoxy-5-methyl-1-naphthoate. S-Adenosyl-L-methionine + 2,7-Dihydroxy-5-methyl-1-naphthoate <=> S-Adenosyl-L-homocysteine + 2-Hydroxy-7-methoxy-5-methyl-1-naphthoate (R10963, EC 2.1.1.303). Catalysed by 2,7-dihydroxy-5-methyl-1-naphthoate 7-O-methyltransferase: Strop_2214.
4. 2-Hydroxy-7-methoxy-5-methyl-1-naphthoate <=> 2-Hydroxy-7-methoxy-5-methyl-1-naphthoyl-CoA. Reaction R10771. No gene is listed for this step.

[dTDP-L-olivose biosynthesis (module M00801, partly present)]
1. dTDP-4-oxo-6-deoxy-D-glucose <=> dTDP-3,4-dioxo-2,6-dideoxy-D-glucose. dTDP-4-oxo-6-deoxy-D-glucose <=> dTDP-3,4-dioxo-2,6-dideoxy-D-glucose + H2O (R05518, EC 4.2.1.159). Catalysed by dTDP-4-dehydro-6-deoxy-alpha-D-glucopyranose 2,3-dehydratase: Strop_2181.
2. dTDP-3,4-dioxo-2,6-dideoxy-D-glucose <=> dTDP-4-oxo-2,6-dideoxy-D-glucose. dTDP-3,4-dioxo-2,6-dideoxy-D-glucose + NADPH + H+ <=> dTDP-4-oxo-2,6-dideoxy-D-glucose + NADP+ (R05526, EC 1.1.1.384). Catalysed by dTDP-3,4-didehydro-2,6-dideoxy-alpha-D-glucose 3-reductase: Strop_2218.
3. dTDP-4-oxo-2,6-dideoxy-D-glucose <=> dTDP-4-oxo-2,6-dideoxy-L-mannose. Reaction R08597. No gene is listed for this step.
4. dTDP-4-oxo-2,6-dideoxy-L-mannose <=> dTDP-L-olivose. Reaction R06434. No gene is listed for this step.

[UDP-MurNAc biosynthesis, anhMurNAc => UDP-MurNAc (module M00996, partly present)]
1. 1,6-Anhydro-N-acetyl-beta-muramate <=> N-Acetylmuramic acid 6-phosphate. Reaction R12755. No gene is listed for this step.
